Glutathione metabolism in Cutibacterium acnes HL099PA1
Subsystem of AGORA2 Cutibacterium acnes HL099PA1, a genome-scale metabolic model of Cutibacterium acnes HL099PA1, version 2.01. It holds 5 reactions and 9 genes.

1. Alanyl Aminopeptidase (Cys-Gly) (AMPTASECG), EC 3.4.11.1, 3.4.11.2, 3.4.11.23, 3.4.13.-, 3.4.13.18
   L-cysteinylglycine + Water => L-cysteine + Glycine  (cytosol)
   Genes: (HMPREF9343_RS07495 or HMPREF9343_RS03270) or HMPREF9343_RS03415 or (HMPREF9343_RS10555 or HMPREF9343_RS10550) or (HMPREF9343_RS10555 or HMPREF9343_RS10550) or WP_002515519.1

2. Gamma-Glutamylcysteine Synthetase (GLUCYS), EC 6.3.2.2
   ATP + L-cysteine + L-glutamate => ADP + gamma-L-Glutamyl-L-cysteine + proton + hydrogenphosphate  (cytosol)

3. Glutathione Synthetase (GTHS), EC 6.3.2.3
   ATP + gamma-L-Glutamyl-L-cysteine + Glycine => ADP + Reduced glutathione + proton + hydrogenphosphate  (cytosol)

4. Gamma-glutamyltransferase (GGTA), EC 2.3.2.2
   L-cysteinylglycine + L-glutamate => Reduced glutathione + Water  (cytosol)

5. trypanothione:hydroperoxide oxidoreductase (TPTHOR)
   N1,N8-Bis(glutathionyl)spermidine + Hydroperoxide <=> Water + ROH + Trypanothione disulfide  (cytosol)
   Genes: WP_002515818.1 or WP_002514430.1 or WP_002516758.1

Genes: HMPREF9343_RS07495, HMPREF9343_RS03270, HMPREF9343_RS03415, HMPREF9343_RS10555, HMPREF9343_RS10550, WP_002515519.1, WP_002515818.1, WP_002514430.1, WP_002516758.1